Cardiolipin Biosynthesis CL(18:1(9Z)/22:5(7Z,10Z,13Z,16Z,19Z)/22:5(4Z,7Z,10Z,13Z,16Z)/20:3(11Z,14Z,17Z)) (PW299338)

Organism: Mus musculus
Category: Metabolic
Propagated by homology from PW217914

Summary:
Cardiolipin (CL) is an important component of the inner mitochondrial membrane where it constitutes about 20% of the total lipid composition. It is essential for the optimal function of numerous enzymes that are involved in mitochondrial energy metabolism (Wikipedia). Cardiolipin biosynthesis occurs mainly in the mitochondria, but there also exists an alternative synthesis route for CDP-diacylglycerol that takes place in the endoplasmic reticulum. This second route may supplement this pathway. All membrane-localized enzymes are coloured dark green in the image. First, dihydroxyacetone phosphate (or glycerone phosphate) from glycolysis is used by the cytosolic enzyme glycerol-3-phosphate dehydrogenase [NAD(+)] to synthesize sn-glycerol 3-phosphate. Second, the mitochondrial outer membrane enzyme glycerol-3-phosphate acyltransferase esterifies an acyl-group to the sn-1 position of sn-glycerol 3-phosphate to form 1-acyl-sn-glycerol 3-phosphate (lysophosphatidic acid or LPA). Third, the enzyme 1-acyl-sn-glycerol-3-phosphate acyltransferase converts LPA into phosphatidic acid (PA or 1,2-diacyl-sn-glycerol 3-phosphate) by esterifying an acyl-group to the sn-2 position of the glycerol backbone. PA is then transferred to the inner mitochondrial membrane to continue cardiolipin synthesis. Fourth, magnesium-dependent phosphatidate cytidylyltransferase catalyzes the conversion of PA into CDP-diacylglycerol. Fifth, CDP-diacylglycerol--glycerol-3-phosphate 3-phosphatidyltransferase synthesizes phosphatidylglycerophosphate (PGP). Sixth, phosphatidylglycerophosphatase and protein-tyrosine phosphatase dephosphorylates PGP to form phosphatidylglycerol (PG). Last, cardiolipin synthase catalyzes the synthesis of cardiolipin by transferring a phosphatidyl group from a second CDP-diacylglycerol to PG. It requires a divalent metal cation cofactor.

Reactions among these elements:
1. Dihydroxyacetone phosphate + NADH => Glycerol 3-phosphate + NAD; catalyst: Glycerol-3-phosphate dehydrogenase [NAD(+)], cytoplasmic (Gpd1)
2. Oleoyl-CoA + Glycerol 3-phosphate => Coenzyme A + LysoPA(18:1(9Z)/0:0); catalyst: Glycerol-3-phosphate acyltransferase (Gpam), glycerol-3-phosphate acyltransferase
3. LysoPA(18:1(9Z)/0:0) + Clupanodonoyl-CoA => PA(18:1(9Z)/22:5(7Z,10Z,13Z,16Z,19Z)) + Coenzyme A; catalyst: 1-Acyl-sn-glycerol-3-phosphate acyltransferase epsilon (Agpat5)
4. Cytidine triphosphate + PA(18:1(9Z)/22:5(7Z,10Z,13Z,16Z,19Z)) => Pyrophosphate + CDP-DG(18:1(9Z)/22:5(7Z,10Z,13Z,16Z,19Z)); catalyst: Phosphatidate cytidylyltransferase 2 (Cds2)
5. CDP-DG(18:1(9Z)/22:5(7Z,10Z,13Z,16Z,19Z)) + Glycerol 3-phosphate => PGP(18:1(9Z)/22:5(7Z,10Z,13Z,16Z,19Z)) + Cytidine monophosphate; catalyst: CDP-diacylglycerol--glycerol-3-phosphate 3-phosphatidyltransferase, mitochondrial (Pgs1)

Proteins:
Glycerol-3-phosphate dehydrogenase [NAD(+)], cytoplasmic (Gpd1, P13707); Glycerol-3-phosphate dehydrogenase [NAD(+)], cytoplasmic (Gpd1, Q5DTS5); 1-Acyl-sn-glycerol-3-phosphate acyltransferase epsilon (Agpat5, Q9D1E8); 1-acyl-sn-glycerol-3-phosphate acyltransferase epsilon (Agpat5, Q8CGN6); Phosphatidate cytidylyltransferase 2 (Cds2, Q99L43); Phosphatidate cytidylyltransferase 2 (Cds2, Q6NSU1); CDP-diacylglycerol--glycerol-3-phosphate 3-phosphatidyltransferase, mitochondrial (Pgs1, Q8BHF7); CDP-diacylglycerol--glycerol-3-phosphate 3-phosphatidyltransferase, mitochondrial (Pgs1, Q8R4R7); Phosphatidylglycerophosphatase and protein-tyrosine phosphatase 1 (Ptpmt1, Q66GT5); Phosphatidylglycerophosphatase and protein-tyrosine phosphatase 1 (Ptpmt1, Q9D622); Glycerol-3-phosphate acyltransferase; Cardiolipin synthase

Genes in the diagram:
Gpam, Crls1

Metabolites:
CDP-DG(18:1(9Z)/22:5(7Z,10Z,13Z,16Z,19Z)); Clupanodonoyl-CoA; Coenzyme A; Cytidine monophosphate; Cytidine triphosphate; Dihydroxyacetone phosphate; Glycerol 3-phosphate; Hydrogen Ion; LysoPA(18:1(9Z)/0:0); NAD; NADH; Oleoyl-CoA; PA(18:1(9Z)/22:5(7Z,10Z,13Z,16Z,19Z)); PG(16:0/16:0); PGP(18:1(9Z)/22:5(7Z,10Z,13Z,16Z,19Z)); Phosphate; Pyrophosphate; Water